Citric acid cycle in Listeria monocytogenes ATCC 19115
Subsystem of Listeria_monocytogenes_4b_F2365 (opencobra/cobratoolbox), a genome-scale metabolic model of Listeria monocytogenes ATCC 19115. It holds 11 reactions and 7 genes.

- Citrate <-> Isocitrate in the cytosol. aconitase (EC 4.2.1.3), encoded by 265669.14.peg.1650.
- Water + cis-Aconitate <-> Isocitrate in the cytosol. aconitase (half-reaction B, Isocitrate hydro-lyase) (EC 4.2.1.3), encoded by 265669.14.peg.1650.
- Nicotinamide adenine dinucleotide phosphate + Isocitrate -> Nicotinamide adenine dinucleotide phosphate - reduced + carbon dioxide + 2-Oxoglutarate in the cytosol. isocitrate dehydrogenase (NADP), encoded by 265669.14.peg.1577.
- Citrate <-> Water + cis-Aconitate in the cytosol. aconitase (half-reaction A, Citrate hydro-lyase) (EC 4.2.1.3), encoded by 265669.14.peg.1650.
- Fumarate + Menaquinol 8 -> Menaquinone 8 + Succinate in the cytosol. fumarate reductase, encoded by 265669.14.peg.374.
- Fumarate + 2-Demethylmenaquinol 8 -> 2-Demethylmenaquinone 8 + Succinate in the cytosol. fumarate reductase (EC 1.3.99.1), encoded by 265669.14.peg.374.
- Fumarate + Ubiquinol-8 -> Succinate + Ubiquinone-8 in the cytosol. fumarate reductase, no gene assigned.
- Water + Fumarate <-> (S)-malate(2-) in the cytosol. fumarase (EC 4.2.1.2), encoded by 265669.14.peg.2247.
- Nicotinamide adenine dinucleotide + (S)-malate(2-) -> carbon dioxide + Nicotinamide adenine dinucleotide - reduced + pyruvate in the cytosol. malic enzyme (NAD) (EC 1.1.1.38, 1.1.1.39), encoded by 265669.14.peg.1929.
- ATP + pyruvate + Bicarbonate -> proton + hydrogenphosphate + ADP + Oxaloacetate in the cytosol. pyruvate carboxylase (EC 6.4.1.1), encoded by 265669.14.peg.1086.
- proton + Coenzyme A + Citrate <-> Water + Acetyl-CoA + Oxaloacetate in the cytosol. Oxaloacetate synthase, reversible, encoded by 265669.14.peg.1578.

Genes: 265669.14.peg.1650, 265669.14.peg.374, 265669.14.peg.2247, 265669.14.peg.1577, 265669.14.peg.1929, 265669.14.peg.1578, 265669.14.peg.1086